Metabolism of other amino acids in Homo sapiens
Subsystem of blankName (saracardoso/Metabolic_Models), a genome-scale metabolic model of Homo sapiens. It holds 12 reactions and 9 genes.

1. MAR07128, EC 2.7.7.4
   ATP + H+ + selenate → adenylylselenate + PPi  (cytosol)
   Genes: PAPSS1 or PAPSS2

2. MAR07129, EC 2.7.1.25
   adenylylselenate + ATP → 3-phosphoadenylylselenate + ADP + H+  (cytosol)
   Genes: PAPSS1 or PAPSS2

3. MAR07130
   3-phosphoadenylylselenate + NADPH → H+ + NADP+ + PAP + selenite  (cytosol)

4. MAR07131, EC 1.8.1.9
   4 H+ + 3 NADPH + selenite ⇌ 3 H2O + 3 NADP+ + selenide  (cytosol)
   Genes: TXNRD2 or TXNRD3 or TXNRD1

5. MAR07133, EC 4.4.1.16
   alanine + H+ + pyridoxal-phosphate + selenide ⇌ pyridoxine-phosphate + selenocysteine  (cytosol)
   Genes: SCLY

6. MAR07140, EC 2.1.1.9
   H+ + SAH + se-methyl-L-selenocysteine ⇌ SAM + selenocysteine  (cytosol)

7. MAR07137, EC 4.4.1.1
   H2O + selenomethionine ⇌ 2-oxobutyrate + H+ + methaneselenol + NH3  (cytosol)
   Genes: CTH

8. MAR07141, EC 4.4.1.16
   H2O + se-methyl-L-selenocysteine → H+ + methaneselenol + NH3 + pyruvate  (cytosol)
   Genes: SCLY

9. MAR07647, EC 1.4.3.3
   D-alanine + H2O + O2 → H+ + H2O2 + NH3 + pyruvate  (peroxisome)
   Genes: DAO

10. MAR08689, EC 1.4.3.3
   D-arginine + H2O + O2 → 5-guanidino-2-oxopentanoate + H+ + H2O2 + NH3  (peroxisome)
   Genes: DAO

11. MAR08690, EC 1.4.3.3
   D-ornithine + H2O + O2 → 5-amino-2-oxopentanoic acid + H+ + H2O2 + NH3  (peroxisome)
   Genes: DAO

12. MAR13083
   H+ + hypotaurine + NADH + O2 → H2O + NAD+ + taurine  (cytosol)
   Genes: FMO1
   Evidence: PMID 32156684